Selenoamino acid metabolism in an organism or community that the file does not name
Subsystem of SRR9222194.asm1 (Gibbons-Lab/2021_microbiome_course_data), a genome-scale metabolic model of an organism or community that the file does not name. It holds 6 reactions and 6 genes.
The model file names no subsystems; reactions are grouped by the subsystem or pathway that their identifiers have in BiGG, VMH, KEGG or MetaCyc, so a group may be only a fragment of its pathway.

reaction | equation | compartment | EC | gene rule | PMID
SEAHCYSHYD: Se-Adenosylselenohomocysteine hydrolase | H2O + Se-Adenosylselenohomocysteine -> Adenosine + Selenohomocysteine | cytosol | 3.3.1.1 | k141_258_71 | -
SEAHCYSHYD_1: Se-Adenosylselenohomocysteine hydrolase | H2O + Se-Adenosylselenohomocysteine <-> Adenosine + Selenohomocysteine | cytosol | 3.3.1.1 | k141_258_71 | -
SELADT: Selenate adenylyltransferase | ATP + H+ + Selenate -> Adenylylselenate + Diphosphate | cytosol | 2.7.7.4 | k141_650_44 or (k141_650_42 and k141_650_43) | -
ADSELK: Adenylyl-selenate kinase | Adenylylselenate + ATP -> 3'-Phosphoadenylylselenate + ADP + H+ | cytosol | 2.7.1.25 | k141_650_44 or (k141_650_42 and k141_650_43) | -
ACSERL: O3-Acetyl-L-serine acetate-lyase (adding hydrogen sulfide), cytosol | O-Acetyl-L-serine + Selenide -> Acetate + Selenocysteine | cytosol | 2.5.1.47 | k141_403_93 | -
SELCYSLY3: Selenocysteine lyase (nadph) | Nicotinamide adenine dinucleotide phosphate - reduced + Selenocysteine -> L-Alanine + Nicotinamide adenine dinucleotide phosphate + Selenide | cytosol | - | k141_810_111 | -

Genes: k141_403_93, k141_650_44, k141_650_42, k141_650_43, k141_258_71, k141_810_111